# Xenon Xe-127 Drug Metabolism Action Pathway (SMP0144490, PW146158)

Organism: Homo sapiens
Category: Metabolite Pathway / Drug Action